One subsystem of iJN1463 (areias03/tmCOM), a genome-scale metabolic model of an organism or community that the file does not name: 3 reactions.
The model file names no subsystems; reactions are grouped by the subsystem or pathway that their identifiers have in BiGG, VMH, KEGG or MetaCyc, so a group may be only a fragment of its pathway.

1. L-Tryptophan decarboxy-lyase, EC 4.1.1.28
   H+ + L-Tryptophan → CO2 + Tryptamine cytosol  (cytosol)

2. Tryptamine:oxygen oxidoreductase(deaminating)(flavin-containing), EC 1.4.3.21, 1.4.3.22, 1.4.3.4
   H2O + O2 + Tryptamine cytosol → Hydrogen peroxide + Indole 3 acetaldehyde C10H9NO + Ammonium  (cytosol)

3. Aldehyde dehydrogenase (indole-3-acetaldehyde, NAD), EC 1.2.1.3
   H2O + Indole 3 acetaldehyde C10H9NO + NAD+ → 2 H+ + Indole 3 acetate C10H8NO2 + NADH  (cytosol)

Subsystem: Tryptophan metabolism